GCF_964249795.1 (pascalaldo/bigg_models_data): Anaplerotic Reactions
Organism: an organism or community that the file does not name
3 reactions and 3 genes.
The model file names no subsystems; reactions are grouped by the subsystem or pathway that their identifiers have in BiGG, VMH, KEGG or MetaCyc, so a group may be only a fragment of its pathway.

1. Malic enzyme (NAD), EC 1.1.1.38, 1.1.1.39
   L-Malate + NAD+ → CO2 + NADH + Pyruvate  (cytosol)
   Genes: CLOINNGCF_964249795_09670
   Rhea 12653, 12654; KEGG R00214; MetaNetX MNXR101446

2. Malic enzyme (NADP), EC 1.1.1.40
   L-Malate + NADP+ → CO2 + NADPH + Pyruvate  (cytosol)
   Genes: CLOINNGCF_964249795_09670
   Rhea 18253, 18254; KEGG R00216; MetaNetX MNXR101443

3. Inorganic diphosphatase, EC 3.6.1.1
   H2O + Diphosphate → H+ + 2 Phosphate  (cytosol)
   Genes: CLOINNGCF_964249795_01350 or CLOINNGCF_964249795_09490
   Rhea 24576, 24577; KEGG R00004; MetaNetX MNXR100808